A KEGG organism pathway
Organism: Lolium rigidum (rigid ryegrass) (Eukaryotes > Plants > Monocots > Grass family) (part 2 of 4)
Genes are placed on KEGG's reference pathway by orthology. The organism may not use every step.

Reaction sequence 15:
3. alpha-Carotene <=> Zeinoxanthin. alpha-Carotene + 2 Reduced ferredoxin + H+ + Oxygen <=> Zeinoxanthin + 2 Oxidized ferredoxin + H2O (R07530, EC 1.14.-.-). Catalysed by beta-ring hydroxylase: 124691020.
4. Zeinoxanthin <=> Lutein. Zeinoxanthin + [Reduced NADPH---hemoprotein reductase] + Oxygen <=> Lutein + [Oxidized NADPH---hemoprotein reductase] + H2O (R07531, EC 1.14.14.158). Catalysed by carotenoid epsilon hydroxylase: 124706203.

Reaction sequence 16:
1. Lycopene <=> gamma-Carotene (R05341, EC 5.5.1.19). Catalysed by lycopene beta-cyclase: 124691859, 124691905.
2. gamma-Carotene <=> beta-Carotene (R03824, EC 5.5.1.19). Catalysed by lycopene beta-cyclase: 124691859, 124691905.
3. beta-Carotene <=> beta-Cryptoxanthin. beta-Carotene + 2 Reduced ferredoxin + H+ + Oxygen <=> beta-Cryptoxanthin + 2 Oxidized ferredoxin + H2O (R07558, EC 1.14.-.-). Catalysed by beta-ring hydroxylase: 124691020.
4. beta-Cryptoxanthin <=> Zeaxanthin. beta-Cryptoxanthin + 2 Reduced ferredoxin + H+ + Oxygen <=> Zeaxanthin + 2 Oxidized ferredoxin + H2O (R07559, EC 1.14.-.-). Catalysed by beta-ring hydroxylase: 124691020.

Reaction sequence 17:
1. Dimethylallyl diphosphate + Isopentenyl diphosphate <=> Geranyl diphosphate. Dimethylallyl diphosphate + Isopentenyl diphosphate <=> Diphosphate + Geranyl diphosphate (R01658, EC 2.5.1.1). Catalysed by farnesyl diphosphate synthase: 124665164, 124666269, 124670806, 124675344, 124707206; geranylgeranyl diphosphate synthase, type II: 124649315, 124649570, 124656235, 124663005, 124668033, 124673819, 124676890, 124687414, 124688044, 124698668, 124707791; geranyl diphosphate synthase: 124654759, 124655430, 124664534, 124681993, 124692555.
2. Geranyl diphosphate + Isopentenyl diphosphate <=> trans,trans-Farnesyl diphosphate. Geranyl diphosphate + Isopentenyl diphosphate <=> Diphosphate + trans,trans-Farnesyl diphosphate (R02003, EC 2.5.1.10). Catalysed by farnesyl diphosphate synthase: 124665164, 124666269, 124670806, 124675344, 124707206; geranylgeranyl diphosphate synthase, type II: 124649315, 124649570, 124656235, 124663005, 124668033, 124673819, 124676890, 124687414, 124688044, 124698668, 124707791.
3. trans,trans-Farnesyl diphosphate + Isopentenyl diphosphate <=> Geranylgeranyl diphosphate. trans,trans-Farnesyl diphosphate + Isopentenyl diphosphate <=> Diphosphate + Geranylgeranyl diphosphate (R02061, EC 2.5.1.29). Catalysed by geranylgeranyl diphosphate synthase, type II: 124649315, 124649570, 124656235, 124663005, 124668033, 124673819, 124676890, 124687414, 124688044, 124698668, 124707791.

Reaction sequence 18:
1. Chorismate <=> Prephenate (R01715, EC 5.4.99.5). Catalysed by chorismate mutase: 124663159, 124663164, 124681954, 124686553, 124686592.
2. Prephenate <=> L-Arogenate. Oxaloacetate + L-Arogenate <=> L-Aspartate + Prephenate (R01731, EC 2.6.1.78). Catalysed by bifunctional aspartate aminotransferase and glutamate/aspartate-prephenate aminotransferase: 124707469.
3. L-Arogenate <=> L-Tyrosine. L-Arogenate + NADP+ <=> L-Tyrosine + CO2 + NADPH + H+ (R00733, EC 1.3.1.78). Catalysed by arogenate dehydrogenase (NADP+), plant: 124647459, 124657598, 124683345, 124684069.

Reaction sequence 19:
1. L-Serine <=> O-Acetyl-L-serine. L-Serine + Acetyl-CoA <=> O-Acetyl-L-serine + CoA (R00586, EC 2.3.1.30). Catalysed by serine O-acetyltransferase: 124649785, 124664944, 124694561.
2. O-Acetyl-L-serine + Hydrogen sulfide <=> L-Cysteine. O-Acetyl-L-serine + Hydrogen sulfide <=> L-Cysteine + Acetate (R00897, EC 2.5.1.47). Catalysed by cysteine synthase: 124659550, 124669416, 124685058, 124701801, 124701817, 124705917; L-3-cyanoalanine synthase/ cysteine synthase: 124654280, 124682296.

Reaction sequence 20 (genes listed for only part of it):
1. Naringenin <=> Dihydrokaempferol. Naringenin + 2-Oxoglutarate + Oxygen <=> Dihydrokaempferol + Succinate + CO2 (R02444, EC 1.14.11.9). Catalysed by naringenin 3-dioxygenase: 124677615.
2. Dihydrokaempferol <=> cis-3,4-Leucopelargonidin. Reaction R03123. No gene is listed for this step.
3. cis-3,4-Leucopelargonidin <=> Pelargonidin. cis-3,4-Leucopelargonidin + 2-Oxoglutarate + Oxygen <=> Pelargonidin + Succinate + CO2 + 2 H2O (R04276, EC 1.14.20.4). Catalysed by anthocyanidin synthase: 124664469.

Reaction sequence 21:
1. D-Ribulose 1,5-bisphosphate <=> 2-Phosphoglycolate + 3-Phospho-D-glycerate. D-Ribulose 1,5-bisphosphate + Oxygen <=> 3-Phospho-D-glycerate + 2-Phosphoglycolate (R03140, EC 4.1.1.39). Catalysed by ribulose-bisphosphate carboxylase small chain: 124669534, 124670048, 124673773, 124674361, 124674363, 124674364, 124674365, 124675839, 124675841, 124676410, 124678806, 124679485, 124701867, 124701927.
2. 2-Phosphoglycolate <=> Glycolate. 2-Phosphoglycolate + H2O <=> Glycolate + Orthophosphate (R01334, EC 3.1.3.18). Catalysed by phosphoglycolate phosphatase: 124653929, 124654931, 124673680, 124701892.
3. Glycolate + Oxygen <=> Glyoxylate + Hydrogen peroxide (R00475, EC 1.1.3.15). Catalysed by (S)-2-hydroxy-acid oxidase: 124670116, 124670410, 124673803, 124673844, 124674689, 124704474, 124704498.
4. Hydrogen peroxide <=> Oxygen. 2 Hydrogen peroxide <=> Oxygen + 2 H2O (R00009, EC 1.11.1.6). Catalysed by catalase: 124691473, 124691596, 124701312, 124701321, 124702128, 124702142.
5. From the product of step 3: Glyoxylate + L-Glutamate <=> 2-Oxoglutarate + Glycine. Glycine + 2-Oxoglutarate <=> Glyoxylate + L-Glutamate (R00372, EC 2.6.1.4, 2.6.1.44). Catalysed by alanine-glyoxylate transaminase / (R)-3-amino-2-methylpropionate-pyruvate transaminase: 124695970, 124698211, 124698310, 124701555, 124706803, 124707676; alanine-glyoxylate transaminase / serine-glyoxylate transaminase / serine-pyruvate transaminase: 124691907, 124694910; glutamate--glyoxylate aminotransferase: 124673839, 124674655.
* Alternative to step 5: Glyoxylate => Glycine. L-Alanine + Glyoxylate <=> Pyruvate + Glycine (R00369, EC 2.6.1.44). Catalysed by alanine-glyoxylate transaminase / (R)-3-amino-2-methylpropionate-pyruvate transaminase: 124695970, 124698211, 124698310, 124701555, 124706803, 124707676; alanine-glyoxylate transaminase / serine-glyoxylate transaminase / serine-pyruvate transaminase: 124691907, 124694910; glutamate--glyoxylate aminotransferase: 124673839, 124674655.
6. Glycine <=> L-Serine. 5,10-Methylenetetrahydrofolate + Glycine + H2O <=> Tetrahydrofolate + L-Serine (R00945, EC 2.1.2.1). Catalysed by glycine hydroxymethyltransferase: 124661720, 124661931, 124702789, 124704271, 124706993.
7. L-Serine + Glyoxylate <=> Hydroxypyruvate + Glycine (R00588, EC 2.6.1.45). Catalysed by alanine-glyoxylate transaminase / serine-glyoxylate transaminase / serine-pyruvate transaminase: 124691907, 124694910.
8. Hydroxypyruvate <=> D-Glycerate. D-Glycerate + NAD+ <=> Hydroxypyruvate + NADH + H+ (R01388, EC 1.1.1.29, 1.1.1.81). Catalysed by glycerate dehydrogenase: 124691388, 124691523; glyoxylate/hydroxypyruvate reductase: 124664044, 124672842, 124673059, 124673063, 124673064, 124673318, 124673320, 124673473, 124674111, 124674112, 124674704, 124675854, 124676807, 124678688, 124678707, 124679018, 124686919. Alternatively: D-Glycerate + NADP+ <=> Hydroxypyruvate + NADPH + H+ (R01392, EC 1.1.1.79, 1.1.1.81). Catalysed by glyoxylate/hydroxypyruvate reductase: 124664044, 124672842, 124673059, 124673063, 124673064, 124673318, 124673320, 124673473, 124674111, 124674112, 124674704, 124675854, 124676807, 124678688, 124678707, 124679018, 124686919; glyoxylate/succinic semialdehyde reductase: 124665867, 124692083, 124692410.
9. D-Glycerate <=> 3-Phospho-D-glycerate. ATP + D-Glycerate <=> ADP + 3-Phospho-D-glycerate (R01514, EC 2.7.1.31). Catalysed by D-glycerate 3-kinase: 124659971, 124660138.
10. From the product of step 7: Glycine <=> Ammonia. Glycine + Tetrahydrofolate + NAD+ <=> 5,10-Methylenetetrahydrofolate + Ammonia + CO2 + NADH + H+ (R01221, EC 1.4.1.27). Catalysed by glycine cleavage system P protein (glycine dehydrogenase): 124660045, 124667198; dihydrolipoyl dehydrogenase: 124646611, 124660301, 124662671, 124662672, 124706791, 124707935; glycine cleavage system T protein (aminomethyltransferase): 124669881, 124679058; glycine cleavage system H protein: 124686500, 124686501, 124705879, 124705890.

Reaction sequence 22 (genes listed for only part of it):
1. Phytyl diphosphate + Homogentisate <=> 2-Methyl-6-phytylquinol. Phytyl diphosphate + Homogentisate <=> 2-Methyl-6-phytylquinol + Diphosphate + CO2 (R07500, EC 2.5.1.115). Catalysed by homogentisate phytyltransferase / homogentisate geranylgeranyltransferase: 124684342, 124684559, 124684573, 124701135.
2. 2-Methyl-6-phytylquinol <=> 2,3-Dimethyl-5-phytylquinol. Reaction R07501. No gene is listed for this step.
3. 2,3-Dimethyl-5-phytylquinol <=> gamma-Tocopherol. Reaction R07502. No gene is listed for this step.
4. gamma-Tocopherol <=> alpha-Tocopherol. S-Adenosyl-L-methionine + gamma-Tocopherol <=> S-Adenosyl-L-homocysteine + alpha-Tocopherol (R07236, EC 2.1.1.95). Catalysed by tocopherol O-methyltransferase: 124692933.
5. From the product of step 1: 2-Methyl-6-phytylquinol <=> delta-Tocopherol. Reaction R07503. No gene is listed for this step.
6. delta-Tocopherol <=> beta-Tocopherol. delta-Tocopherol + S-Adenosyl-L-methionine <=> beta-Tocopherol + S-Adenosyl-L-homocysteine (R07504, EC 2.1.1.95). Catalysed by tocopherol O-methyltransferase: 124692933.
7. From the substrate of step 1: Geranylgeranyl diphosphate + Homogentisate <=> 6-Geranylgeranyl-2-methylbenzene-1,4-diol. Geranylgeranyl diphosphate + Homogentisate <=> Diphosphate + 6-Geranylgeranyl-2-methylbenzene-1,4-diol + CO2 (R10708, EC 2.5.1.116). Catalysed by homogentisate phytyltransferase / homogentisate geranylgeranyltransferase: 124684342, 124684559, 124684573, 124701135.
8. 6-Geranylgeranyl-2-methylbenzene-1,4-diol <=> 6-Geranylgeranyl-2,3-dimethylbenzene-1,4-diol. Reaction R10710. No gene is listed for this step.
9. 6-Geranylgeranyl-2,3-dimethylbenzene-1,4-diol <=> gamma-Tocotrienol. Reaction R10624. No gene is listed for this step.
10. gamma-Tocotrienol <=> alpha-Tocotrienol. S-Adenosyl-L-methionine + gamma-Tocotrienol <=> S-Adenosyl-L-homocysteine + alpha-Tocotrienol (R10491, EC 2.1.1.95). Catalysed by tocopherol O-methyltransferase: 124692933.
11. From the product of step 7: 6-Geranylgeranyl-2-methylbenzene-1,4-diol <=> delta-Tocotrienol. Reaction R10623. No gene is listed for this step.
12. delta-Tocotrienol <=> beta-Tocotrienol. S-Adenosyl-L-methionine + delta-Tocotrienol <=> S-Adenosyl-L-homocysteine + beta-Tocotrienol (R10492, EC 2.1.1.95). Catalysed by tocopherol O-methyltransferase: 124692933.

Reaction sequence 23 (genes listed for only part of it):
1. L-Aspartate <=> 4-Phospho-L-aspartate. Reaction R00480 (124665550, 124680537, 124682280, 124651966), as in step 1 of reaction sequence 7.
2. 4-Phospho-L-aspartate <=> L-Aspartate 4-semialdehyde. Reaction R02291 (124700617), as in step 2 of reaction sequence 7.
3. L-Aspartate 4-semialdehyde <=> L-Homoserine. L-Homoserine + NAD+ <=> L-Aspartate 4-semialdehyde + NADH + H+ (R01773, EC 1.1.1.3). Catalysed by homoserine dehydrogenase: 124652457, 124656354; bifunctional aspartokinase / homoserine dehydrogenase 1: 124651966. Alternatively: L-Homoserine + NADP+ <=> L-Aspartate 4-semialdehyde + NADPH + H+ (R01775, EC 1.1.1.3). Catalysed by homoserine dehydrogenase: 124652457, 124656354; bifunctional aspartokinase / homoserine dehydrogenase 1: 124651966.
4. L-Homoserine <=> O-Phospho-L-homoserine. ATP + L-Homoserine <=> ADP + O-Phospho-L-homoserine (R01771, EC 2.7.1.39). Catalysed by homoserine kinase: 124675747, 124678279.
5. O-Phospho-L-homoserine <=> L-Threonine. Reaction R01466. No gene is listed for this step.

Reaction sequence 24 (genes listed for only part of it):
1. Ammonia <=> L-Glutamine. ATP + L-Glutamate + Ammonia <=> ADP + Orthophosphate + L-Glutamine (R00253, EC 6.3.1.2). Catalysed by glutamine synthetase: 124669449, 124678413, 124693074, 124701786, 124701832, 124701833, 124704076, 124704094.
2. L-Glutamine <=> Carbamoyl phosphate. 2 ATP + L-Glutamine + HCO3- + H2O <=> 2 ADP + Orthophosphate + L-Glutamate + Carbamoyl phosphate (R00575, EC 6.3.5.5). Catalysed by carbamoyl-phosphate synthase large subunit: 124660418; carbamoyl-phosphate synthase small subunit: 124653432, 124654494.
3. Carbamoyl phosphate <=> L-Citrulline. Carbamoyl phosphate + L-Ornithine <=> Orthophosphate + L-Citrulline (R01398, EC 2.1.3.3). Catalysed by ornithine carbamoyltransferase: 124692949.
4. L-Citrulline <=> N-(L-Arginino)succinate. ATP + L-Citrulline + L-Aspartate <=> AMP + Diphosphate + N-(L-Arginino)succinate (R01954, EC 6.3.4.5). Catalysed by argininosuccinate synthase: 124706666.
5. N-(L-Arginino)succinate <=> L-Arginine. N-(L-Arginino)succinate <=> Fumarate + L-Arginine (R01086, EC 4.3.2.1). Catalysed by argininosuccinate lyase: 124657868, 124658445, 124698070, 124702226.
6. L-Arginine <=> CO2 + Ammonia. Reaction R13308. No gene is listed for this step.

Reaction sequence 25 (genes listed for only part of it):
1. D-Fructose 6-phosphate <=> D-Mannose 6-phosphate. D-Mannose 6-phosphate <=> D-Fructose 6-phosphate (R00772, EC 5.3.1.8). Catalysed by mannose-6-phosphate isomerase: 124698964.
2. D-Mannose 6-phosphate <=> D-Mannose 1-phosphate (R01818, EC 5.4.2.8). Catalysed by phosphomannomutase: 124673835.
3. D-Mannose 1-phosphate <=> GDP-mannose. Reaction R00885. No gene is listed for this step.
4. GDP-mannose <=> GDP-L-galactose. Reaction R00889. No gene is listed for this step.
5. GDP-L-galactose <=> beta-L-Galactose 1-phosphate. GDP-L-galactose + D-Mannose 1-phosphate <=> beta-L-Galactose 1-phosphate + GDP-mannose (R07678, EC 2.7.7.69). Catalysed by GDP-L-galactose phosphorylase: 124651863, 124653772, 124658421, 124664938, 124703565.
6. beta-L-Galactose 1-phosphate <=> L-Galactose. beta-L-Galactose 1-phosphate + H2O <=> L-Galactose + Orthophosphate (R07674, EC 3.1.3.93). Catalysed by inositol-phosphate phosphatase / L-galactose 1-phosphate phosphatase: 124698732; inositol-phosphate phosphatase / L-galactose 1-phosphate phosphatase / histidinol-phosphatase: 124665501.
7. L-Galactose <=> L-Galactono-1,4-lactone. Reaction R07675. No gene is listed for this step.
8. L-Galactono-1,4-lactone <=> Ascorbate. Reaction R00640. No gene is listed for this step.

Reaction sequence 26 (genes listed for only part of it):
1. L-Valine <=> 3-Methyl-2-oxobutanoic acid. Reaction R01214 (124651985, 124654512, 124675805, 124676262, 124694291, 124694563, 124697030, 124706180), as in step 5 of reaction sequence 11.
2. 3-Methyl-2-oxobutanoic acid <=> 2-Dehydropantoate. 5,10-Methylenetetrahydrofolate + 3-Methyl-2-oxobutanoic acid + H2O <=> Tetrahydrofolate + 2-Dehydropantoate (R01226, EC 2.1.2.11). Catalysed by 3-methyl-2-oxobutanoate hydroxymethyltransferase: 124665002.
3. 2-Dehydropantoate <=> (R)-Pantoate. Reaction R02472. No gene is listed for this step.
4. New starting compound: L-Aspartate <=> beta-Alanine. L-Aspartate <=> beta-Alanine + CO2 (R00489, EC 4.1.1.15). Catalysed by glutamate decarboxylase: 124674525, 124674773, 124677549, 124692522, 124697462, 124701507, 124704118.
5. (R)-Pantoate + beta-Alanine <=> Pantothenate. ATP + (R)-Pantoate + beta-Alanine <=> AMP + Diphosphate + Pantothenate (R02473, EC 6.3.2.1). Catalysed by pantoate--beta-alanine ligase: 124682193.

Reaction sequence 27:
1. Chorismate <=> Prephenate. Reaction R01715 (124663159, 124663164, 124681954, 124686553, 124686592), as in step 1 of reaction sequence 18.
2. Prephenate <=> Phenylpyruvate. Prephenate <=> Phenylpyruvate + H2O + CO2 (R01373, EC 4.2.1.51, 4.2.1.91). Catalysed by arogenate/prephenate dehydratase: 124657627, 124657633, 124674265, 124674533, 124676426, 124676560, 124676895, 124677130, 124677304, 124677375, 124677378, 124677476, 124677533, 124678131, 124690376, 124702150, 124706035, 124706042.
3. Phenylpyruvate <=> L-Phenylalanine. L-Phenylalanine + 2-Oxoglutarate <=> Phenylpyruvate + L-Glutamate (R00694, EC 2.6.1.1, 2.6.1.5, 2.6.1.9). Catalysed by aspartate aminotransferase, chloroplastic: 124693383; tyrosine aminotransferase: 124664043, 124685390, 124685425, 124688665, 124693351, 124698943, 124702608, 124703070; histidinol-phosphate aminotransferase: 124692969; aspartate aminotransferase, cytoplasmic: 124660357; aspartate aminotransferase, mitochondrial: 124686911, 124693416, 124693425; bifunctional aspartate aminotransferase and glutamate/aspartate-prephenate aminotransferase: 124707469.

Reaction sequence 28 (genes listed for only part of it):
1. D-Glucose 1-phosphate <=> ADP-glucose. ATP + D-Glucose 1-phosphate <=> Diphosphate + ADP-glucose (R00948, EC 2.7.7.27). Catalysed by glucose-1-phosphate adenylyltransferase: 124704210, 124704228.
2. ADP-glucose <=> Amylose. ADP-glucose + Amylose <=> ADP + Amylose (R02421, EC 2.4.1.21, 2.4.1.242). Catalysed by starch synthase: 124675994, 124688989, 124693175; granule-bound starch synthase: 124668193.
3. Amylose <=> Starch (R02110, EC 2.4.1.18). Catalysed by 1,4-alpha-glucan branching enzyme: 124692224.
4. Starch <=> Maltodextrin. Reaction R11261. No gene is listed for this step.
5. Maltodextrin <=> 1-alpha-D-[(1->4)-alpha-D-Glucosyl](n-1)-alpha-D-glucopyranoside. Reaction R01824. No gene is listed for this step.
6. 1-alpha-D-[(1->4)-alpha-D-Glucosyl](n-1)-alpha-D-glucopyranoside <=> alpha,alpha-Trehalose. Reaction R11256. No gene is listed for this step.

Reaction sequence 29 (genes listed for only part of it):
1. L-Tryptophan <=> Tryptamine. L-Tryptophan <=> Tryptamine + CO2 (R00685, EC 4.1.1.105, 4.1.1.28). Catalysed by aromatic-L-amino-acid/L-tryptophan decarboxylase: 124654969, 124654976, 124654986, 124654996, 124658894, 124677694, 124678760, 124680876, 124683164, 124686961, 124689943.
2. Tryptamine <=> Serotonin. Reaction R12659. No gene is listed for this step.
3. Serotonin <=> N-Acetylserotonin. Acetyl-CoA + Serotonin <=> CoA + N-Acetylserotonin (R02911, EC 2.3.1.87). Catalysed by aralkylamine N-acetyltransferase: 124707688.
4. N-Acetylserotonin <=> Melatonin. S-Adenosyl-L-methionine + N-Acetylserotonin <=> S-Adenosyl-L-homocysteine + Melatonin (R03130, EC 2.1.1.4). Catalysed by caffeic acid 3-O-methyltransferase / acetylserotonin O-methyltransferase / flavone 3'-O-methyltransferase: 124687367; acetylserotonin O-methyltransferase, plant: 124671022, 124681930.

Reaction sequence 30 (genes listed for only part of it):
1. Violaxanthin <=> Antheraxanthin. Violaxanthin + Ascorbate <=> Antheraxanthin + Dehydroascorbate + H2O (R07178, EC 1.23.5.1). Catalysed by violaxanthin de-epoxidase: 124670653.
2. Antheraxanthin <=> Zeaxanthin. Antheraxanthin + Ascorbate <=> Zeaxanthin + Dehydroascorbate + H2O (R07179, EC 1.23.5.1). Catalysed by violaxanthin de-epoxidase: 124670653.
3. Zeaxanthin <=> Antheraxanthin. Reaction R06946. No gene is listed for this step.
4. Antheraxanthin <=> Violaxanthin. Reaction R06947. No gene is listed for this step.

Further reactions:
* trans,trans-Farnesyl diphosphate <=> Presqualene diphosphate. 2 trans,trans-Farnesyl diphosphate <=> Diphosphate + Presqualene diphosphate (R00702, EC 2.5.1.21). Catalysed by farnesyl-diphosphate farnesyltransferase: 124704619.
* Presqualene diphosphate <=> Squalene. Presqualene diphosphate + NADPH + H+ <=> Diphosphate + Squalene + NADP+ (R02872, EC 2.5.1.21). Catalysed by farnesyl-diphosphate farnesyltransferase: 124704619.
* Squalene <=> (S)-2,3-Epoxysqualene. Squalene + Oxygen + [Reduced NADPH---hemoprotein reductase] <=> (S)-2,3-Epoxysqualene + [Oxidized NADPH---hemoprotein reductase] + H2O (R02874, EC 1.14.14.17). Catalysed by squalene monooxygenase: 124695081.
* 4,4-Dimethyl-5alpha-cholesta-8,14,24-trien-3beta-ol <=> 14-Demethyllanosterol. 14-Demethyllanosterol + NADP+ <=> 4,4-Dimethyl-5alpha-cholesta-8,14,24-trien-3beta-ol + NADPH + H+ (R05639, EC 1.3.1.70). Catalysed by Delta14-sterol reductase: 124649409.
* Zymosterol <=> Fecosterol. S-Adenosyl-L-methionine + Zymosterol <=> S-Adenosyl-L-homocysteine + Fecosterol (R04427, EC 2.1.1.41). Catalysed by sterol 24-C-methyltransferase: 124674874, 124674972, 124697778.
* Vindoline + Catharanthine <=> 3',4'-Anhydrovinblastine (R05858). Catalysed by peroxidase PRX1: 124667398.
* Geranylgeranyl diphosphate <=> ent-Copalyl diphosphate (R02068, EC 5.5.1.13). Catalysed by ent-copalyl diphosphate synthase: 124650524.
* ent-Copalyl diphosphate <=> ent-Kaurene. ent-Copalyl diphosphate <=> ent-Kaurene + Diphosphate (R05092, EC 4.2.3.19). Catalysed by ent-kaurene synthase: 124694643, 124704756.
* 9,15,9'-tricis-zeta-Carotene <=> 9,9'-dicis-zeta-Carotene (R09655, EC 5.2.1.12). Catalysed by zeta-carotene isomerase: 124662880.
* 9,9'-dicis-zeta-Carotene <=> 7,9,9'-tricis-Neurosporene. 9,9'-dicis-zeta-Carotene + Quinone <=> 7,9,9'-tricis-Neurosporene + Hydroquinone (R09656, EC 1.3.5.6). Catalysed by zeta-carotene desaturase: 124674719.
* 7,9,9'-tricis-Neurosporene <=> 7,9,7',9'-tetracis-Lycopene. 7,9,9'-tricis-Neurosporene + Quinone <=> 7,9,7',9'-tetracis-Lycopene + Hydroquinone (R09658, EC 1.3.5.6). Catalysed by zeta-carotene desaturase: 124674719.
* 7,9,7',9'-tetracis-Lycopene <=> Lycopene (R07512, EC 5.2.1.13). Catalysed by prolycopene isomerase: 124681557.
* all-trans-zeta-Carotene <=> all-trans-Neurosporene. all-trans-zeta-Carotene + Reduced acceptor + Oxygen <=> all-trans-Neurosporene + 2 H2O + Acceptor (R04798, EC 1.3.5.6). Catalysed by zeta-carotene desaturase: 124674719.
* all-trans-Neurosporene <=> Lycopene. all-trans-Neurosporene + Reduced acceptor + Oxygen <=> Lycopene + Acceptor + 2 H2O (R04800, EC 1.3.5.6). Catalysed by zeta-carotene desaturase: 124674719.
* Isopentenyl phosphate <=> Isopentenyl diphosphate. ATP + Isopentenyl phosphate <=> ADP + Isopentenyl diphosphate (R10093, EC 2.7.4.26). Catalysed by isopentenyl phosphate kinase: 124660852, 124663156, 124667919, 124690211.
* L-Glutamate <=> L-Glutamyl-tRNA(Glu). tRNA(Glu) + L-Glutamate + ATP <=> L-Glutamyl-tRNA(Glu) + Diphosphate + AMP (R05578, EC 6.1.1.17). Catalysed by glutamyl-tRNA synthetase: 124660933, 124661796, 124691657, 124692710.
* (S)-4-Amino-5-oxopentanoate <=> 5-Aminolevulinate. 5-Aminolevulinate <=> (S)-4-Amino-5-oxopentanoate (R02272, EC 5.4.3.8). Catalysed by glutamate-1-semialdehyde 2,1-aminomutase: 124703468.
* 5-Aminolevulinate <=> Porphobilinogen. 2 5-Aminolevulinate <=> Porphobilinogen + 2 H2O (R00036, EC 4.2.1.24). Catalysed by porphobilinogen synthase: 124697807.
* (+)-Pinoresinol <=> Lariciresinol. Lariciresinol + NADP+ <=> (+)-Pinoresinol + NADPH + H+ (R10225, EC 1.23.1.1). Catalysed by pinoresinol/lariciresinol reductase: 124675818.
* Lariciresinol <=> Secoisolariciresinol. Secoisolariciresinol + NADP+ <=> Lariciresinol + NADPH + H+ (R10226, EC 1.23.1.2). Catalysed by pinoresinol/lariciresinol reductase: 124675818.
* 2-Methoxy-6-all-trans-polyprenyl-1,4-benzoquinol <=> 5-Methoxy-2-methyl-3-(all-trans-polyprenyl)benzene-1,4-diol. S-Adenosyl-L-methionine + 2-Methoxy-6-all-trans-polyprenyl-1,4-benzoquinol <=> S-Adenosyl-L-homocysteine + 5-Methoxy-2-methyl-3-(all-trans-polyprenyl)benzene-1,4-diol (R09737, EC 2.1.1.201). Catalysed by 2-methoxy-6-polyprenyl-1,4-benzoquinol methylase: 124661613.
* 3,4-Dihydroxy-L-phenylalanine <=> 4,5-seco-Dopa. 3,4-Dihydroxy-L-phenylalanine + Oxygen <=> 4,5-seco-Dopa (R08836, EC 1.13.11.-). Catalysed by 4,5-DOPA dioxygenase extradiol: 124665899.
* 6-Deoxotyphasterol <=> 6-Deoxocastasterone. 6-Deoxotyphasterol + NADPH + H+ + Oxygen <=> 6-Deoxocastasterone + NADP+ + H2O (R07474, EC 1.14.-.-). Catalysed by typhasterol/6-deoxotyphasterol 2alpha-hydroxylase: 124669345.
* 6-Deoxocastasterone <=> 6alpha-Hydroxycastasterone. 6-Deoxocastasterone + Oxygen + [Reduced NADPH---hemoprotein reductase] <=> 6alpha-Hydroxycastasterone + H2O + [Oxidized NADPH---hemoprotein reductase] (R07450, EC 1.14.14.179). Catalysed by brassinosteroid 6-oxygenase: 124674413.
* 6alpha-Hydroxycastasterone <=> Castasterone. 6alpha-Hydroxycastasterone + Oxygen + [Reduced NADPH---hemoprotein reductase] <=> Castasterone + 2 H2O + [Oxidized NADPH---hemoprotein reductase] (R07451, EC 1.14.14.179). Catalysed by brassinosteroid 6-oxygenase: 124674413.
* Uroporphyrinogen III <=> Precorrin 2. 2 S-Adenosyl-L-methionine + Uroporphyrinogen III <=> 2 S-Adenosyl-L-homocysteine + Precorrin 2 (R03194, EC 2.1.1.107). Catalysed by uroporphyrin-III C-methyltransferase: 124661575.
* Indoleglycerol phosphate <=> Indole. Indoleglycerol phosphate <=> Indole + D-Glyceraldehyde 3-phosphate (R02340, EC 4.1.2.8, 4.2.1.20). Catalysed by tryptophan synthase alpha chain: 124676734, 124700270, 124704551; tryptophan synthase beta chain: 124690004; tryptophan synthase beta chain: 124683966, 124696334; indole-3-glycerol-phosphate lyase: 124654080, 124697207, 124697689, 124697690, 124700269, 124700830, 124700832, 124700850.
* Indolin-2-one <=> 3-Hydroxyindolin-2-one. Indolin-2-one + [Reduced NADPH---hemoprotein reductase] + Oxygen <=> 3-Hydroxyindolin-2-one + [Oxidized NADPH---hemoprotein reductase] + H2O (R07421, EC 1.14.14.157). Catalysed by indolin-2-one monooxygenase: 124674585, 124677106.
* DIBOA <=> DIBOA-glucoside. UDP-glucose + DIBOA <=> UDP + DIBOA-glucoside (R07426, EC 2.4.1.202). Catalysed by UDP-glucosyltransferase BX8/BX9: 124681485.
* Nicotianamine <=> 3''-Deamino-3''-oxonicotianamine. Nicotianamine + 2-Oxoglutarate <=> 3''-Deamino-3''-oxonicotianamine + L-Glutamate (R07277, EC 2.6.1.80). Catalysed by nicotianamine aminotransferase: 124678253, 124705925.
* p-Coumaroyl-CoA <=> Naringenin chalcone. p-Coumaroyl-CoA + 3 Malonyl-CoA <=> Naringenin chalcone + 4 CoA + 3 CO2 (R01613, EC 2.3.1.74). Catalysed by chalcone synthase: 124648760, 124702831, 124704392.
* (S)-4-Hydroxymandelonitrile <=> Dhurrin. UDP-glucose + (S)-4-Hydroxymandelonitrile <=> UDP + Dhurrin (R04296, EC 2.4.1.85). Catalysed by cyanohydrin beta-glucosyltransferase: 124698522.
* Xanthoxin <=> Abscisic aldehyde. Xanthoxin + NAD+ <=> Abscisic aldehyde + NADH + H+ (R06954, EC 1.1.1.288). Catalysed by xanthoxin dehydrogenase: 124701005.
* S-Adenosyl-L-methionine <=> 1-Aminocyclopropane-1-carboxylate. S-Adenosyl-L-methionine <=> 1-Aminocyclopropane-1-carboxylate + 5'-Methylthioadenosine (R00179, EC 4.4.1.14). Catalysed by 1-aminocyclopropane-1-carboxylate synthase: 124647295, 124647317, 124664887, 124668272, 124699235, 124700420; 1-aminocyclopropane-1-carboxylate synthase 1/2/6: 124675586.
* L-Arogenate <=> L-Phenylalanine. L-Arogenate <=> L-Phenylalanine + H2O + CO2 (R00691, EC 4.2.1.51, 4.2.1.91). Catalysed by arogenate/prephenate dehydratase: 124657627, 124657633, 124674265, 124674533, 124676426, 124676560, 124676895, 124677130, 124677304, 124677375, 124677378, 124677476, 124677533, 124678131, 124690376, 124702150, 124706035, 124706042.
* p-Coumaroyl-CoA <=> Isoliquiritigenin. p-Coumaroyl-CoA + 3 Malonyl-CoA + NADPH + H+ <=> Isoliquiritigenin + 4 CoA + 3 CO2 + NADP+ + H2O (R06568, EC 2.3.1.170). Catalysed by chalcone synthase: 124648760, 124702831, 124704392.
* Homogentisate + all-trans-Nonaprenyl diphosphate <=> 2-Methyl-6-solanyl-1,4-benzoquinol. Homogentisate + all-trans-Nonaprenyl diphosphate <=> 2-Methyl-6-solanyl-1,4-benzoquinol + Diphosphate + CO2 (R08782, EC 2.5.1.117). Catalysed by homogentisate solanesyltransferase: 124707218.
* L-Glutamate + L-Cysteine => gamma-L-Glutamyl-L-cysteine. ATP + L-Glutamate + L-Cysteine <=> ADP + Orthophosphate + gamma-L-Glutamyl-L-cysteine (R00894, EC 6.3.2.2). Catalysed by glutamate---cysteine ligase: 124706655, 124707429.
* Typhasterol <=> Castasterone. Typhasterol + NADPH + H+ + Oxygen <=> Castasterone + NADP+ + H2O (R07470, EC 1.14.-.-). Catalysed by typhasterol/6-deoxotyphasterol 2alpha-hydroxylase: 124669345.
* trans,trans-Farnesyl diphosphate <=> ditrans,polycis-Polyprenyl diphosphate. trans,trans-Farnesyl diphosphate + n Isopentenyl diphosphate <=> ditrans,polycis-Polyprenyl diphosphate + n Diphosphate (R05556, EC 2.5.1.87). Catalysed by ditrans,polycis-polyprenyl diphosphate synthase: 124658172, 124660315, 124667474, 124670021, 124685103, 124685944, 124686764, 124694918, 124701630.
* trans,trans-Farnesyl diphosphate <=> beta-Farnesene. trans,trans-Farnesyl diphosphate <=> beta-Farnesene + Diphosphate (R08695, EC 4.2.3.47). Catalysed by acyclic sesquiterpene synthase: 124679046.
* trans,trans-Farnesyl diphosphate <=> S-Farnesyl protein. trans,trans-Farnesyl diphosphate + Protein-cysteine <=> S-Farnesyl protein + Diphosphate (R09844, EC 2.5.1.58). Catalysed by protein farnesyltransferase subunit beta: 124666106; protein farnesyltransferase/geranylgeranyltransferase type-1 subunit alpha: 124654467.
* S-Farnesyl protein <=> Protein C-terminal S-farnesyl-L-cysteine. S-Farnesyl protein + H2O <=> Protein C-terminal S-farnesyl-L-cysteine + Peptide (R09845, EC 3.4.24.84). Catalysed by STE24 endopeptidase: 124687378, 124692895; intramembrane prenyl-peptidase: 124706752, 124707724.
* Protein C-terminal S-farnesyl-L-cysteine <=> Protein C-terminal S-farnesyl-L-cysteine methyl ester. S-Adenosyl-L-methionine + Protein C-terminal S-farnesyl-L-cysteine <=> S-Adenosyl-L-homocysteine + Protein C-terminal S-farnesyl-L-cysteine methyl ester (R04496, EC 2.1.1.100). Catalysed by protein-S-isoprenylcysteine O-methyltransferase: 124675602, 124676517.
* Farnesylcysteine <=> 2-trans,6-trans-Farnesal. Farnesylcysteine + Oxygen + H2O <=> 2-trans,6-trans-Farnesal + L-Cysteine + Hydrogen peroxide (R09562, EC 1.8.3.5, 1.8.3.6). Catalysed by prenylcysteine oxidase / farnesylcysteine lyase: 124651909, 124653369, 124657408, 124702953.
* Protein C-terminal S-farnesyl-L-cysteine <=> Protein C-terminal S-farnesyl-L-cysteine methyl ester. Protein C-terminal S-farnesyl-L-cysteine + Methanol <=> Protein C-terminal S-farnesyl-L-cysteine methyl ester + H2O (R09846, EC 3.1.1.-). Catalysed by prenylcysteine alpha-carboxyl methylesterase: 124648232, 124661000, 124666593, 124666595, 124684149.
* Acetyl-CoA + Oxaloacetate <=> Citrate. ATP + Citrate + CoA <=> ADP + Orthophosphate + Acetyl-CoA + Oxaloacetate (R00352, EC 2.3.3.8). Catalysed by ATP citrate (pro-S)-lyase: 124653819, 124660399, 124660799, 124703122, 124703138.
* Acetyl-CoA <=> Malonyl-CoA. ATP + Acetyl-CoA + HCO3- <=> ADP + Orthophosphate + Malonyl-CoA (R00742, EC 6.4.1.2). Catalysed by acetyl-CoA carboxylase / biotin carboxylase 1: 124672694, 124674751, 124706863.
* Acetaldehyde <=> Acetate. Acetaldehyde + NAD+ + H2O <=> Acetate + NADH + H+ (R00710, EC 1.2.1.3). Catalysed by aldehyde dehydrogenase (NAD+): 124651603, 124652385, 124676766, 124676847, 124685338, 124687486, 124687521, 124688244, 124692476, 124707393; aldehyde dehydrogenase family 7 member A1: 124652846, 124657737.
* Acetate <=> Acetyl-CoA. ATP + Acetate + CoA <=> AMP + Diphosphate + Acetyl-CoA (R00235, EC 6.2.1.1). Catalysed by acetyl-CoA synthetase: 124669167, 124692316; acetate/butyrate---CoA ligase: 124702210, 124702211, 124702227, 124702228.
* Propanoyl-CoA + Acetyl-CoA <=> 2-Methylacetoacetyl-CoA. Propanoyl-CoA + Acetyl-CoA <=> CoA + 2-Methylacetoacetyl-CoA (R00927, EC 2.3.1.16). Catalysed by acetyl-CoA acyltransferase 1: 124650647, 124691063, 124693535.
* cis-beta-D-Glucosyl-2-hydroxycinnamate <=> cis-2-Hydroxycinnamate. cis-beta-D-Glucosyl-2-hydroxycinnamate + H2O <=> cis-2-Hydroxycinnamate + D-Glucose (R04998, EC 3.2.1.21). Catalysed by beta-glucosidase: 124646426, 124652341, 124652466, 124653022, 124654084, 124654153, 124654468, 124654469, 124659150, 124659376, 124659377, 124659380, 124660347, 124661076, 124661078, 124661203, 124661204, 124662595, 124666402, 124674791, 124674792, 124676334, 124684214, 124701774; beta-glucosidase: 124650321, 124693174, 124704292, 124704297, 124704353, 124704354; beta-glucosidase: 124669654, 124673778, 124674291, 124674292, 124675210, 124678178, 124700199, 124700201, 124700202, 124700247, 124704019.
* trans-Cinnamate <=> Cinnamoyl-CoA. ATP + trans-Cinnamate + CoA <=> AMP + Diphosphate + Cinnamoyl-CoA (R02255, EC 6.2.1.12). Catalysed by 4-coumarate--CoA ligase: 124649523, 124649774, 124661624, 124665222, 124670925, 124678317, 124680574, 124682462, 124683015, 124684315, 124691823, 124691837, 124692921, 124696562, 124696795, 124699483, 124699802, 124701247, 124701463.
* Cinnamoyl-CoA <=> p-Coumaroyl-CoA. Cinnamoyl-CoA + [Reduced NADPH---hemoprotein reductase] + Oxygen <=> p-Coumaroyl-CoA + [Oxidized NADPH---hemoprotein reductase] + H2O (R08815, EC 1.14.14.91). Catalysed by trans-cinnamate 4-monooxygenase: 124665103, 124665217, 124667733, 124667951, 124668244, 124668519, 124674080, 124674244, 124685924, 124689715.
* p-Coumaroyl-CoA <=> p-Coumaroyl quinic acid. p-Coumaroyl-CoA + Quinate <=> CoA + p-Coumaroyl quinic acid (R07432, EC 2.3.1.133). Catalysed by shikimate O-hydroxycinnamoyltransferase: 124646653, 124647271, 124649951, 124650114, 124653401, 124667467, 124670671, 124671016, 124671021, 124671090, 124671092, 124671106, 124674381, 124675700, 124679501, 124681730, 124682253, 124688495, 124688584, 124688667, 124694164, 124694213, 124694443, 124695078, 124700927, 124703475, 124703930, 124705587, 124705690, 124706389, 124707817, 124707876.
* p-Coumaroyl quinic acid <=> Chlorogenate. p-Coumaroyl quinic acid + [Reduced NADPH---hemoprotein reductase] + Oxygen <=> Chlorogenate + [Oxidized NADPH---hemoprotein reductase] + H2O (R04342, EC 1.14.14.96). Catalysed by 5-O-(4-coumaroyl)-D-quinate 3'-monooxygenase: 124662229, 124707437.
* Caffeoyl-CoA <=> Chlorogenate. Caffeoyl-CoA + Quinate <=> CoA + Chlorogenate (R01945, EC 2.3.1.133). Catalysed by shikimate O-hydroxycinnamoyltransferase: 124646653, 124647271, 124649951, 124650114, 124653401, 124667467, 124670671, 124671016, 124671021, 124671090, 124671092, 124671106, 124674381, 124675700, 124679501, 124681730, 124682253, 124688495, 124688584, 124688667, 124694164, 124694213, 124694443, 124695078, 124700927, 124703475, 124703930, 124705587, 124705690, 124706389, 124707817, 124707876.
* Caffeoyl-CoA <=> Eriodictyol chalcone. Caffeoyl-CoA + 3 Malonyl-CoA <=> Eriodictyol chalcone + 4 CoA + 3 CO2 (R07988, EC 2.3.1.74). Catalysed by chalcone synthase: 124648760, 124702831, 124704392.
* p-Coumaroyl-CoA <=> Bisdemethoxycurcumin. 2 p-Coumaroyl-CoA + Malonyl-CoA + H2O <=> 3 CoA + Bisdemethoxycurcumin + 2 CO2 (R10233, EC 2.3.1.211). Catalysed by bisdemethoxycurcumin synthase: 124651252, 124671184, 124672645, 124680318, 124694235, 124703921.
* Very-long-chain acyl-CoA + Malonyl-CoA <=> Very-long-chain 3-oxoacyl-CoA. Very-long-chain acyl-CoA + Malonyl-CoA <=> Very-long-chain 3-oxoacyl-CoA + CO2 + CoA (R10825, EC 2.3.1.199). Catalysed by 3-ketoacyl-CoA synthase: 124646763, 124646818, 124646829, 124647591, 124648243, 124650593, 124653689, 124655532, 124655621, 124655950, 124655958, 124657351, 124657352, 124657446, 124657448, 124665736, 124670202, 124670267, 124672111, 124672975, 124675275, 124681145, 124681261, 124683810, 124683867, 124684721, 124686607, 124688264, 124688626, 124688783, 124688951, 124689912, 124694760, 124695808, 124696879, 124701601, 124701792, 124701829, 124701899, 124702536, 124702627, 124702628, 124705634, 124705702, 124707087.
* Malonyl-CoA <=> Dodecanoyl-[acyl-carrier protein]. Malonyl-CoA + Acetyl-CoA <=> Dodecanoyl-[acyl-carrier protein] (R11671). Catalysed by 3-oxoacyl-[acyl-carrier protein] reductase: 124659107, 124672023, 124690324; enoyl-[acyl-carrier protein] reductase I: 124683843.
* (9Z,12Z,15Z)-Octadecatrienoic acid <=> 9(S)-HPOT. (9Z,12Z,15Z)-Octadecatrienoic acid + Oxygen <=> 9(S)-HPOT (R07864, EC 1.13.11.12). Catalysed by lipoxygenase: 124677673, 124687544, 124692003, 124692005, 124692006, 124693571, 124701207, 124708306.
* 9(S)-HPOT <=> 9,10-EOT. 9(S)-HPOT <=> 9,10-EOT + H2O (R07865, EC 4.2.1.92). Catalysed by hydroperoxide dehydratase: 124684017, 124692027, 124695025, 124695072, 124696772, 124696997, 124700662, 124700666, 124704182.
* 3-Hexenal <=> 3-Hexenol. 3-Hexenal + NADH + H+ <=> 3-Hexenol + NAD+ (R10783, EC 1.1.1.1). Catalysed by alcohol dehydrogenase class-P: 124669764, 124670532, 124670622, 124688641, 124698178, 124703164, 124703165, 124703166, 124703526, 124703568, 124703570, 124703571.
* Mandelonitrile <=> Hydrogen cyanide. Mandelonitrile <=> Hydrogen cyanide + Benzaldehyde (R01767, EC 4.1.2.10). Catalysed by (R)-mandelonitrile lyase: 124684348, 124684531.
* L-Cysteine + Hydrogen cyanide <=> 3-Cyano-L-alanine. L-Cysteine + Hydrogen cyanide <=> Hydrogen sulfide + 3-Cyano-L-alanine (R03524, EC 4.4.1.9). Catalysed by L-3-cyanoalanine synthase/ cysteine synthase: 124654280, 124682296.
* 3-Cyano-L-alanine <=> L-Aspartate. 3-Cyano-L-alanine + 2 H2O <=> L-Aspartate + Ammonia (R00486, EC 3.5.5.4). Catalysed by beta-cyano-L-alanine hydratase/nitrilase: 124692523, 124692524.
* L-Aspartate <=> Oxaloacetate. L-Aspartate + 2-Oxoglutarate <=> Oxaloacetate + L-Glutamate (R00355, EC 2.6.1.1). Catalysed by aspartate aminotransferase, chloroplastic: 124693383; aspartate aminotransferase, cytoplasmic: 124660357; aspartate aminotransferase, mitochondrial: 124686911, 124693416, 124693425.
* Oxaloacetate <=> Phosphoenolpyruvate. ATP + Oxaloacetate <=> ADP + Phosphoenolpyruvate + CO2 (R00341, EC 4.1.1.49). Catalysed by phosphoenolpyruvate carboxykinase (ATP): 124697596, 124701980.
* Pyruvate <=> Phosphoenolpyruvate. ATP + Pyruvate <=> ADP + Phosphoenolpyruvate (R00200, EC 2.7.1.40). Catalysed by pyruvate kinase: 124647788, 124651636, 124652534, 124659981, 124660490, 124663412, 124670751, 124673979, 124675153, 124675705, 124698258, 124700038, 124703524, 124703604.

Name of this pathway: Biosynthesis of secondary metabolites - Lolium rigidum (rigid ryegrass)
KEGG pathway lrd01110
